# Phosphatidylcholine Biosynthesis PC(20:4(5Z,8Z,11Z,14Z)/18:0) (SMP0014713, PW015584)

Organism: Homo sapiens
Category: Metabolic

## Description
Phosphatidylcholines (PC) are a class of phospholipids that incorporate a phosphocholine headgroup into a diacylglycerol backbone. They are the most abundant phospholipid in eukaryotic cell membranes and has both structural and signalling roles. In eukaryotes, there exist two phosphatidylcholine biosynthesis pathways: the Kennedy pathway and the methylation pathway. The Kennedy pathway begins with the direct phosphorylation of free choline into phosphocholine followed by conversion into CDP-choline and subsequently phosphatidylcholine. It is the major synthesis route in animals. The methylation pathway involves the 3 successive methylations of phosphatidylethanolamine to form phosphatidylcholine. The first reaction of the Kennedy pathway involves the cytosol-localized enzyme choline/ethanolamine kinase catalyzing the conversion of choline into phosphocholine. Second, choline-phosphate cytidylyltransferase, localized to the endoplasmic reticulum membrane, catalyzes the conversion of phosphocholine to CDP-choline. Last, choline/ethanolaminephosphotransferase catalyzes phosphatidylcholine biosynthesis from CDP-choline. It requires either magnesium or manganese ions as cofactors. A parallel Kennedy pathway forms phosphatidylethanolamine from ethanolamine - the only difference being a different enzyme, ethanolamine-phosphate cytidylyltransferase, catalyzing the second step. Phosphatidylethanolamine is also synthesized from phosphatidylserine in the mitochondrial membrane by phosphatidylserine decarboxylase. Phosphatidylethanolamine funnels into the methylation pathway in which phosphatidylethanolamine N-methyltransferase (PEMT) then catalyzes three sequential N-methylation steps to convert phosphatidylethanolamine to phosphatidylcholine. PEMT uses S-adenosyl-L-methionine as a methyl donor.

## Proteins
Phosphatidylethanolamine N-methyltransferase (PEMT, Q9UBM1); Phosphatidylserine decarboxylase proenzyme (PISD, Q9UG56); Ethanolamine-phosphate cytidylyltransferase (PCYT2, Q99447); Choline/ethanolaminephosphotransferase 1 (CEPT1, Q9Y6K0); Choline kinase alpha (CHKA, P35790); Choline-phosphate cytidylyltransferase A (PCYT1A, P49585)

## Metabolites
Adenosine diphosphate; Adenosine triphosphate; CDP-Choline; CDP-Ethanolamine; Carbon dioxide; Choline; Cytidine monophosphate; Cytidine triphosphate; DG(20:4(5Z,8Z,11Z,14Z)/18:0/0:0); Ethanolamine; Hydrogen Ion; O-Phosphoethanolamine; PC(20:4(5Z,8Z,11Z,14Z)/18:0); PE(20:4(5Z,8Z,11Z,14Z)/18:0); PE-NMe(20:4(5Z,8Z,11Z,14Z)/18:0); PE-NMe2(20:4(5Z,8Z,11Z,14Z)/18:0); PS(20:4(5Z,8Z,11Z,14Z)/18:0); Phosphorylcholine; Pyrophosphate; S-Adenosylhomocysteine; S-Adenosylmethionine

## Reactions and transport
1. Ethanolamine + Adenosine triphosphate => Adenosine diphosphate + Hydrogen Ion + O-Phosphoethanolamine; catalyst: Choline kinase alpha (CHKA); EC 2.7.1.82
2. Cytidine triphosphate + O-Phosphoethanolamine => CDP-Ethanolamine + Pyrophosphate; catalyst: Ethanolamine-phosphate cytidylyltransferase (PCYT2); EC 2.7.7.14
3. CDP-Ethanolamine + DG(20:4(5Z,8Z,11Z,14Z)/18:0/0:0) => Cytidine monophosphate + PE(20:4(5Z,8Z,11Z,14Z)/18:0); catalyst: Choline/ethanolaminephosphotransferase 1 (CEPT1)
4. PE(20:4(5Z,8Z,11Z,14Z)/18:0) + S-Adenosylmethionine => S-Adenosylhomocysteine + PE-NMe(20:4(5Z,8Z,11Z,14Z)/18:0); catalyst: Phosphatidylethanolamine N-methyltransferase (PEMT)
5. PE-NMe(20:4(5Z,8Z,11Z,14Z)/18:0) + S-Adenosylmethionine => S-Adenosylhomocysteine + PE-NMe2(20:4(5Z,8Z,11Z,14Z)/18:0); catalyst: Phosphatidylethanolamine N-methyltransferase (PEMT); EC 2.1.1.71
6. PE-NMe2(20:4(5Z,8Z,11Z,14Z)/18:0) + S-Adenosylmethionine => S-Adenosylhomocysteine + PC(20:4(5Z,8Z,11Z,14Z)/18:0); catalyst: Phosphatidylethanolamine N-methyltransferase (PEMT); EC 2.1.1.71
7. Choline + Adenosine triphosphate => Adenosine diphosphate + Phosphorylcholine; catalyst: Choline kinase alpha (CHKA)
8. Cytidine triphosphate + Phosphorylcholine => CDP-Choline + Pyrophosphate; catalyst: Choline-phosphate cytidylyltransferase A (PCYT1A); EC 2.7.7.15
9. CDP-Choline + DG(20:4(5Z,8Z,11Z,14Z)/18:0/0:0) => Cytidine monophosphate + PC(20:4(5Z,8Z,11Z,14Z)/18:0) + Hydrogen Ion; catalyst: Choline/ethanolaminephosphotransferase 1 (CEPT1)
10. PS(20:4(5Z,8Z,11Z,14Z)/18:0) => PE(20:4(5Z,8Z,11Z,14Z)/18:0) + Carbon dioxide; catalyst: Phosphatidylserine decarboxylase proenzyme (PISD)

## References
PMID 19915674, PMID 22791820, PMID 10893425, PMID 24387990, PMID 24387991, PMID 7918629, PMID 9083101, PMID 14702039